# Cardiolipin Biosynthesis CL(18:1(9Z)/22:5(7Z,10Z,13Z,16Z,19Z)/18:2(9Z,12Z)/16:1(9Z)) (SMP0216144, PW217837)

Organism: Homo sapiens
Category: Metabolite Pathway / Metabolic

## Summary
Cardiolipin (CL) is an important component of the inner mitochondrial membrane where it constitutes about 20% of the total lipid composition. It is essential for the optimal function of numerous enzymes that are involved in mitochondrial energy metabolism (Wikipedia). Cardiolipin biosynthesis occurs mainly in the mitochondria, but there also exists an alternative synthesis route for CDP-diacylglycerol that takes place in the endoplasmic reticulum. This second route may supplement this pathway. All membrane-localized enzymes are coloured dark green in the image. First, dihydroxyacetone phosphate (or glycerone phosphate) from glycolysis is used by the cytosolic enzyme glycerol-3-phosphate dehydrogenase [NAD(+)] to synthesize sn-glycerol 3-phosphate. Second, the mitochondrial outer membrane enzyme glycerol-3-phosphate acyltransferase esterifies an acyl-group to the sn-1 position of sn-glycerol 3-phosphate to form 1-acyl-sn-glycerol 3-phosphate (lysophosphatidic acid or LPA). Third, the enzyme 1-acyl-sn-glycerol-3-phosphate acyltransferase converts LPA into phosphatidic acid (PA or 1,2-diacyl-sn-glycerol 3-phosphate) by esterifying an acyl-group to the sn-2 position of the glycerol backbone. PA is then transferred to the inner mitochondrial membrane to continue cardiolipin synthesis. Fourth, magnesium-dependent phosphatidate cytidylyltransferase catalyzes the conversion of PA into CDP-diacylglycerol. Fifth, CDP-diacylglycerol--glycerol-3-phosphate 3-phosphatidyltransferase synthesizes phosphatidylglycerophosphate (PGP). Sixth, phosphatidylglycerophosphatase and protein-tyrosine phosphatase dephosphorylates PGP to form phosphatidylglycerol (PG). Last, cardiolipin synthase catalyzes the synthesis of cardiolipin by transferring a phosphatidyl group from a second CDP-diacylglycerol to PG. It requires a divalent metal cation cofactor.

## Reactions among these elements
1. Dihydroxyacetone phosphate + NADH => Glycerol 3-phosphate + NAD; catalysed by Glycerol-3-phosphate dehydrogenase [NAD(+)], cytoplasmic (GPD1)
2. Oleoyl-CoA + Glycerol 3-phosphate => Coenzyme A + LysoPA(18:1(9Z)/0:0); catalysed by Glycerol-3-phosphate acyltransferase (GPAM), glycerol-3-phosphate acyltransferase
3. LysoPA(18:1(9Z)/0:0) + Clupanodonoyl-CoA => PA(18:1(9Z)/22:5(7Z,10Z,13Z,16Z,19Z)) + Coenzyme A; catalysed by 1-Acyl-sn-glycerol-3-phosphate acyltransferase epsilon (AGPAT5)
4. Cytidine triphosphate + PA(18:1(9Z)/22:5(7Z,10Z,13Z,16Z,19Z)) => Pyrophosphate + CDP-DG(18:1(9Z)/22:5(7Z,10Z,13Z,16Z,19Z)); catalysed by Phosphatidate cytidylyltransferase 2 (CDS2)
5. CDP-DG(18:1(9Z)/22:5(7Z,10Z,13Z,16Z,19Z)) + Glycerol 3-phosphate => PGP(18:1(9Z)/22:5(7Z,10Z,13Z,16Z,19Z)) + Cytidine monophosphate; catalysed by CDP-diacylglycerol--glycerol-3-phosphate 3-phosphatidyltransferase, mitochondrial (PGS1)

## Proteins
Glycerol-3-phosphate dehydrogenase [NAD(+)], cytoplasmic (GPD1, P21695); 1-Acyl-sn-glycerol-3-phosphate acyltransferase epsilon (AGPAT5, Q9NUQ2); Phosphatidate cytidylyltransferase 2 (CDS2, O95674); CDP-diacylglycerol--glycerol-3-phosphate 3-phosphatidyltransferase, mitochondrial (PGS1, Q32NB8); Phosphatidylglycerophosphatase and protein-tyrosine phosphatase 1 (PTPMT1, Q8WUK0); Cardiolipin synthase (CRLS1, Q9UJA2); Glycerol-3-phosphate acyltransferase

## Genes in the diagram
GPAM

## Metabolites
CDP-DG(18:1(9Z)/22:5(7Z,10Z,13Z,16Z,19Z)); CDP-DG(18:2(9Z,12Z)/16:1(9Z)); Clupanodonoyl-CoA; Coenzyme A; Cytidine monophosphate; Cytidine triphosphate; Dihydroxyacetone phosphate; Glycerol 3-phosphate; Hydrogen Ion; LysoPA(18:1(9Z)/0:0); NAD; NADH; Oleoyl-CoA; PA(18:1(9Z)/22:5(7Z,10Z,13Z,16Z,19Z)); PG(16:0/16:0); PGP(18:1(9Z)/22:5(7Z,10Z,13Z,16Z,19Z)); Phosphate; Pyrophosphate; Water

## References
PMID 16678169, PMID 21173190, PMID 22409430, PMID 18238778, PMID 16460752, PMID 24549054, PMID 7772607, PMID 14702039, PMID 17974005